Cardiolipin Biosynthesis CL(22:5(4Z,7Z,10Z,13Z,16Z)/22:5(4Z,7Z,10Z,13Z,16Z)/22:5(7Z,10Z,13Z,16Z,19Z)/22:5(4Z,7Z,10Z,13Z,16Z)) (SMP0080180, PW081196)

Organism: Bos taurus
Category: Metabolic

Summary
Cardiolipin (CL) is an important component of the inner mitochondrial membrane where it constitutes about 20% of the total lipid composition. It is essential for the optimal function of numerous enzymes that are involved in mitochondrial energy metabolism. (Wikipedia) Cardiolipin biosynthesis occurs mainly in the mitochondria, but there also exists an alternative synthesis route for CDP-diacylglycerol that takes place in the endoplasmic reticulum. This second route may supplement this pathway. All membrane-localized enzymes are coloured dark green in the image. First, dihydroxyacetone phosphate (or glycerone phosphate) from glycolysis is used by the cytosolic enzyme glycerol-3-phosphate dehydrogenase [NAD(+)] to synthesize sn-glycerol 3-phosphate. Second, the mitochondrial outer membrane enzyme glycerol-3-phosphate acyltransferase esterifies an acyl-group to the sn-1 position of sn-glycerol 3-phosphate to form 1-acyl-sn-glycerol 3-phosphate (lysophosphatidic acid or LPA). Third, the enzyme 1-acyl-sn-glycerol-3-phosphate acyltransferase converts LPA into phosphatidic acid (PA or 1,2-diacyl-sn-glycerol 3-phosphate) by esterifying an acyl-group to the sn-2 position of the glycerol backbone. PA is then transferred to the inner mitochondrial membrane to continue cardiolipin synthesis. Fourth, magnesium-dependent phosphatidate cytidylyltransferase catalyzes the conversion of PA into CDP-diacylglycerol. Fifth, CDP-diacylglycerol--glycerol-3-phosphate 3-phosphatidyltransferase synthesizes phosphatidylglycerophosphate (PGP). Sixth, phosphatidylglycerophosphatase and protein-tyrosine phosphatase dephosphorylates PGP to form phosphatidylglycerol (PG). Last, cardiolipin synthase catalyzes the synthesis of cardiolipin by transferring a phosphatidyl group from a second CDP-diacylglycerol to PG. It requires a divalent metal cation cofactor.

Proteins
Glycerol-3-phosphate dehydrogenase [NAD(+)], cytoplasmic (GPD1, Q5EA88); Phosphatidate cytidylyltransferase 2 (CDS2, A0JNC1); Dihydroxyacetone phosphate acyltransferase (GNPAT, A4IF87); CDP-diacylglycerol--glycerol-3-phosphate 3-phosphatidyltransferase, mitochondrial (PGS1, Q2KJ28); CRLS1 protein (CRLS1, A5PJS7); Protein tyrosine phosphatase, mitochondrial 1 (PTPMT1, Q2NKZ7); 1-acyl-sn-glycerol-3-phosphate acyltransferase delta (AGPAT4, Q5E9R2)

Metabolites
CDP-DG(22:5(4Z,7Z,10Z,13Z,16Z)/22:5(4Z,7Z,10Z,13Z,16Z)); CDP-DG(22:5(7Z,10Z,13Z,16Z,19Z)/22:5(4Z,7Z,10Z,13Z,16Z)); CL(22:5(4Z,7Z,10Z,13Z,16Z)/22:5(4Z,7Z,10Z,13Z,16Z)/22:5(7Z,10Z,13Z,16Z,19Z)/22:5(4Z,7Z,10Z,13Z,16Z)); Coenzyme A; Cytidine monophosphate; Cytidine triphosphate; Dihydroxyacetone phosphate; Glycerol 3-phosphate; Hydrogen Ion; LPA(22:5(4Z,7Z,10Z,13Z,16Z)/0:0); NAD; NADH; Osbondoyl-CoA; PA(22:5(4Z,7Z,10Z,13Z,16Z)/22:5(4Z,7Z,10Z,13Z,16Z)); PG(22:5(4Z,7Z,10Z,13Z,16Z)/22:5(4Z,7Z,10Z,13Z,16Z)); PGP(22:5(4Z,7Z,10Z,13Z,16Z)/22:5(4Z,7Z,10Z,13Z,16Z)); Phosphate; Pyrophosphate; Water

Steps
1. NADH + Dihydroxyacetone phosphate + Hydrogen Ion => NAD + Glycerol 3-phosphate; catalyst: Glycerol-3-phosphate dehydrogenase [NAD(+)], cytoplasmic (GPD1)
2. Osbondoyl-CoA + Glycerol 3-phosphate => Coenzyme A + LPA(22:5(4Z,7Z,10Z,13Z,16Z)/0:0); catalyst: Dihydroxyacetone phosphate acyltransferase (GNPAT)
3. Osbondoyl-CoA + LPA(22:5(4Z,7Z,10Z,13Z,16Z)/0:0) => Coenzyme A + PA(22:5(4Z,7Z,10Z,13Z,16Z)/22:5(4Z,7Z,10Z,13Z,16Z)); catalyst: 1-acyl-sn-glycerol-3-phosphate acyltransferase delta (AGPAT4)
4. Transport: PA(22:5(4Z,7Z,10Z,13Z,16Z)/22:5(4Z,7Z,10Z,13Z,16Z)) [Mitochondrial Outer Membrane] => PA(22:5(4Z,7Z,10Z,13Z,16Z)/22:5(4Z,7Z,10Z,13Z,16Z)) [Mitochondrial Inner Membrane]
5. Cytidine triphosphate + PA(22:5(4Z,7Z,10Z,13Z,16Z)/22:5(4Z,7Z,10Z,13Z,16Z)) => CDP-DG(22:5(4Z,7Z,10Z,13Z,16Z)/22:5(4Z,7Z,10Z,13Z,16Z)) + Pyrophosphate; catalyst: Phosphatidate cytidylyltransferase 2 (CDS2); EC 2.7.7.41
6. CDP-DG(22:5(4Z,7Z,10Z,13Z,16Z)/22:5(4Z,7Z,10Z,13Z,16Z)) + Glycerol 3-phosphate => Cytidine monophosphate + PGP(22:5(4Z,7Z,10Z,13Z,16Z)/22:5(4Z,7Z,10Z,13Z,16Z)); catalyst: CDP-diacylglycerol--glycerol-3-phosphate 3-phosphatidyltransferase, mitochondrial (PGS1); EC 2.7.8.5
7. Water + PGP(22:5(4Z,7Z,10Z,13Z,16Z)/22:5(4Z,7Z,10Z,13Z,16Z)) => Phosphate + PG(22:5(4Z,7Z,10Z,13Z,16Z)/22:5(4Z,7Z,10Z,13Z,16Z)); catalyst: Protein tyrosine phosphatase, mitochondrial 1 (PTPMT1)
8. CDP-DG(22:5(7Z,10Z,13Z,16Z,19Z)/22:5(4Z,7Z,10Z,13Z,16Z)) + PG(22:5(4Z,7Z,10Z,13Z,16Z)/22:5(4Z,7Z,10Z,13Z,16Z)) => Cytidine monophosphate + CL(22:5(4Z,7Z,10Z,13Z,16Z)/22:5(4Z,7Z,10Z,13Z,16Z)/22:5(7Z,10Z,13Z,16Z,19Z)/22:5(4Z,7Z,10Z,13Z,16Z)); catalyst: CRLS1 protein (CRLS1)

Linked pathways
Glycolysis via Dihydroxyacetone phosphate